Pyruvate metabolism in an organism or community that the file does not name
Subsystem of CP026386 (sDiegoMart/coralme), a genome-scale metabolic model of an organism or community that the file does not name. It holds 5 reactions and 8 genes.
The model file names no subsystems; reactions are grouped by the subsystem or pathway that their identifiers have in BiGG, VMH, KEGG or MetaCyc, so a group may be only a fragment of its pathway.

1. Acetyl-CoA synthetase (ACS), EC 6.2.1.1, 6.2.1.16
   ATP + Coenzyme A + Acetate → AMP + Diphosphate + Acetyl-CoA  (cytosol)
   Genes: G_PA14_52800 [C3F42_25120] or G_PA14_62630 [C3F42_21215] or G_PA14_38690 [C3F42_00845] or G_PA14_31500 [C3F42_26640]

2. Phosphotransacetylase (PTAr), EC 2.3.1.8
   Phosphate + Acetyl-CoA ⇌ Coenzyme A + Acetyl phosphate  (cytosol)
   Genes: G_PA14_53480 [C3F42_22250]

3. D-lactate dehydrogenase (LDH_D), EC 1.1.1.28
   Nicotinamide adenine dinucleotide + D-Lactate ⇌ H+ + Nicotinamide adenine dinucleotide - reduced + Pyruvate  (cytosol)
   Genes: G_PA14_52270 [C3F42_24485]

4. Oxaloacetate decarboxylase (OAADC), EC 1.1.1.38, 1.1.1.40, 4.1.1.3
   H+ + Oxaloacetate → Pyruvate + CO2  (cytosol)
   Genes: G_PA14_64440 [C3F42_11270]

5. 2-alpha-Hydroxyethylthiamine diphosphate lipoamide (ACLS_d), EC 2.2.1.6, 1.2.4.1
   Lipoamide + Hydroxy ethyl Thiamin diphosphate → 3 H+ + Thiamine diphosphate + S-Acetyldihydrolipoamide  (cytosol)
   Genes: G_PA14_66290 [C3F42_15360]